Pathway: Ubiquinone and other terpenoid-quinone biosynthesis - Chlamydia trachomatis D-EC
KEGG pathway ctd00130
Organism: Chlamydia trachomatis D-EC (Prokaryotes > Bacteria > Chlamydiota > Chlamydia)
Derived from the reference map by orthology, which does not show that the pathway is active here.
Class: Metabolism > Metabolism of cofactors and vitamins

## Reactions
  4-Hydroxybenzoate + all-trans-Polyprenyl diphosphate => 4-Hydroxy-3-polyprenylbenzoate. all-trans-Polyprenyl diphosphate + 4-Hydroxybenzoate <=> 4-Hydroxy-3-polyprenylbenzoate + Diphosphate (R05000, EC 2.5.1.39). Catalysed by 4-hydroxybenzoate polyprenyltransferase: ubiA (CTDEC_0219).
  2-Methoxy-6-all-trans-polyprenyl-1,4-benzoquinol => 5-Methoxy-2-methyl-3-(all-trans-polyprenyl)benzene-1,4-diol. S-Adenosyl-L-methionine + 2-Methoxy-6-all-trans-polyprenyl-1,4-benzoquinol <=> S-Adenosyl-L-homocysteine + 5-Methoxy-2-methyl-3-(all-trans-polyprenyl)benzene-1,4-diol (R09737, EC 2.1.1.201). Catalysed by demethylmenaquinone methyltransferase / 2-methoxy-6-polyprenyl-1,4-benzoquinol methylase: ubiE (CTDEC_0428).
  Demethylmenaquinol => Menaquinol. Demethylmenaquinol + S-Adenosyl-L-methionine <=> Menaquinol + S-Adenosyl-L-homocysteine (R09736, EC 2.1.1.163). Catalysed by demethylmenaquinone methyltransferase / 2-methoxy-6-polyprenyl-1,4-benzoquinol methylase: ubiE.
  4-Hydroxy-3-polyprenylbenzoate => 2-Polyprenylphenol. 2-Polyprenylphenol + CO2 <=> 4-Hydroxy-3-polyprenylbenzoate (R04985, EC 4.1.1.98). Catalysed by flavin prenyltransferase: ubiX (CTDEC_0220).
  3-[(1-Carboxyvinyl)oxy]benzoate => 6-Amino-6-deoxyfutalosine. S-Adenosyl-L-methionine + 3-[(1-Carboxyvinyl)oxy]benzoate + H2O <=> 6-Amino-6-deoxyfutalosine + L-Methionine + HCO3- (R10667, EC 2.5.1.120). Catalysed by aminodeoxyfutalosine synthase: CTDEC_0426.
  Dehypoxanthine futalosine => Cyclic dehypoxanthine futalosine. Dehypoxanthine futalosine + S-Adenosyl-L-methionine <=> Cyclic dehypoxanthine futalosine + 5'-Deoxyadenosine + L-Methionine (R08588, EC 1.21.98.1). Catalysed by cyclic dehypoxanthinyl futalosine synthase: CTDEC_0767.
  2-Polyprenyl-6-methoxy-1,4-benzoquinone + S-Adenosyl-L-methionine <=> 2-Polyprenyl-3-methyl-6-methoxy-1,4-benzoquinone + S-Adenosyl-L-homocysteine (R08774). Catalysed by demethylmenaquinone methyltransferase / 2-methoxy-6-polyprenyl-1,4-benzoquinol methylase: ubiE.
